Glutathione metabolism in Staphylococcus aureus subsp aureus 21196
Subsystem of AGORA2 Staphylococcus aureus subsp aureus 21196, a genome-scale metabolic model of Staphylococcus aureus subsp aureus 21196, version 2.01. It holds 6 reactions and 4 genes.

- L-3-Cyanoalanine + L-glutamate + proton ⇌ gamma-Glutamyl-beta-cyanoalanine + Water in the cytosol. (5-Glutamyl)-peptide:amino-acid 5-glutamyltransferase (EC 2.3.2.2), encoded by SA21196_RS10015.
- L-3-Cyanoalanine + L-glutamate + 2 proton → gamma-Glutamyl-3-aminopropiononitrile + Carbon dioxide + Water in the cytosol. (5-Glutamyl)-peptide:amino-acid 5-glutamyltransferase (EC 2.3.2.2), encoded by SA21196_RS10015.
- L-cysteinylglycine + Water → L-cysteine + Glycine in the cytosol. Alanyl Aminopeptidase (Cys-Gly) (EC 3.4.11.1, 3.4.11.2, 3.4.11.23, 3.4.13.-, 3.4.13.18), encoded by SA21196_RS11420 or SA21196_RS14815 or SA21196_RS13885.
- ATP + L-cysteine + L-glutamate → ADP + gamma-L-Glutamyl-L-cysteine + proton + hydrogenphosphate in the cytosol. Gamma-Glutamylcysteine Synthetase (EC 6.3.2.2), no gene assigned.
- ATP + gamma-L-Glutamyl-L-cysteine + Glycine → ADP + Reduced glutathione + proton + hydrogenphosphate in the cytosol. Glutathione Synthetase (EC 6.3.2.3), no gene assigned.
- L-cysteinylglycine + L-glutamate → Reduced glutathione + Water in the cytosol. Gamma-glutamyltransferase (EC 2.3.2.2), encoded by SA21196_RS10015.